Mada106 (Talon-Jost/SynCom): 4-nitrophenol degradation I
Organism: an organism or community that the file does not name
4 reactions and 6 genes.

reaction | equation | compartment | EC | gene rule | PMID
rxn03551_c0: 4-Hydroxymuconic-semialdehyde:NAD+ oxidoreductase | H2O + NAD + 4-Hydroxymuconic semialdehyde => 2 H+ + NADH + Maleylacetate | cytosol | 1.2.1.61 | gnl_DSMZ_unitig_0_quiver_consensus_1021417_1022877 or gnl_DSMZ_unitig_0_quiver_consensus_1032980_1034398 or gnl_DSMZ_unitig_0_quiver_consensus_1567961_1566486 or gnl_DSMZ_unitig_0_quiver_consensus_2459018_2457528 or gnl_DSMZ_unitig_0_quiver_consensus_2879809_2881311 or gnl_DSMZ_unitig_0_quiver_consensus_3071914_3070475 | -
rxn02141_c0: 3-oxoadipate:NAD+ oxidoreductase | H+ + NADH + Maleylacetate => NAD + 3-Oxoadipate | cytosol | 1.3.1.32 | gnl_DSMZ_unitig_0_quiver_consensus_1021417_1022877 or gnl_DSMZ_unitig_0_quiver_consensus_1032980_1034398 or gnl_DSMZ_unitig_0_quiver_consensus_1567961_1566486 or gnl_DSMZ_unitig_0_quiver_consensus_2459018_2457528 or gnl_DSMZ_unitig_0_quiver_consensus_2879809_2881311 or gnl_DSMZ_unitig_0_quiver_consensus_3071914_3070475 | -
rxn02142_c0: 3-oxoadipate:NADP+ oxidoreductase | H+ + NADPH + Maleylacetate => NADP + 3-Oxoadipate | cytosol | 1.3.1.32 | gnl_DSMZ_unitig_0_quiver_consensus_1021417_1022877 or gnl_DSMZ_unitig_0_quiver_consensus_1032980_1034398 or gnl_DSMZ_unitig_0_quiver_consensus_1567961_1566486 or gnl_DSMZ_unitig_0_quiver_consensus_2459018_2457528 or gnl_DSMZ_unitig_0_quiver_consensus_2879809_2881311 or gnl_DSMZ_unitig_0_quiver_consensus_3071914_3070475 | -
rxn16086_c0: maleylacetate reductase | H+ + NADH + 5-Methylmaleylacetate => NAD + 2-Methyl-3-oxoadipate | cytosol | 1.3.1.32 | gnl_DSMZ_unitig_0_quiver_consensus_1021417_1022877 or gnl_DSMZ_unitig_0_quiver_consensus_1032980_1034398 or gnl_DSMZ_unitig_0_quiver_consensus_1567961_1566486 or gnl_DSMZ_unitig_0_quiver_consensus_2459018_2457528 or gnl_DSMZ_unitig_0_quiver_consensus_2879809_2881311 or gnl_DSMZ_unitig_0_quiver_consensus_3071914_3070475 | -

Genes: gnl_DSMZ_unitig_0_quiver_consensus_1021417_1022877, gnl_DSMZ_unitig_0_quiver_consensus_1032980_1034398, gnl_DSMZ_unitig_0_quiver_consensus_1567961_1566486, gnl_DSMZ_unitig_0_quiver_consensus_2459018_2457528, gnl_DSMZ_unitig_0_quiver_consensus_2879809_2881311, gnl_DSMZ_unitig_0_quiver_consensus_3071914_3070475